One subsystem of Path2Models BMID000000141767, a genome-scale metabolic model of Thermosipho melanesiensis (strain BI429 / DSM 12029): 2 reactions and 2 genes.
The model assigns no subsystems; reactions are grouped by the KEGG pathway of their KEGG reaction, so a group may be only a fragment of its pathway. Arrows are two-way because the pipeline did not curate directions.

1. butanoyl-CoA:acetyl-CoA C-butanoyltransferase, EC 2.3.1.155, 2.3.1.16, 2.3.1.9
   CoA + 3-oxohexanoyl-CoA ⇌ acetyl-CoA(4-) + butanoyl-CoA  (intracellular)
   Genes: Tmel_1134

2. trans-Hex-2-enoyl-CoA reductase, EC 1.3.1.38, 1.3.1.8
   H(+) + NADPH + trans-hex-2-enoyl-CoA ⇌ NADP(+) + hexanoyl-CoA  (intracellular)
   Genes: Tmel_0656

Subsystem: Fatty acid elongation